One subsystem of Path2Models BMID000000140635, a genome-scale metabolic model of Clostridium perfringens (strain 13 / Type A): 4 reactions and 3 genes.
The model assigns no subsystems; reactions are grouped by the KEGG pathway of their KEGG reaction, so a group may be only a fragment of its pathway. Arrows are two-way because the pipeline did not curate directions.

reaction | equation | compartment | EC | gene rule | PMID
4-aminobutanal:NAD+ 1-oxidoreductase | H2O + 4-ammoniobutanal + NAD(+) <=> 2 H(+) + NADH(2-) + 4-aminobutanoate | intracellular | 1.2.1.-, 1.2.1.19, 1.2.1.3 | CPE2310 | -
3-aminopropanal:NAD+ oxidoreductase | H2O + 3-ammoniopropanal + NAD(+) <=> 2 H(+) + NADH(2-) + beta-alanine zwitterion | intracellular | 1.2.1.-, 1.2.1.19, 1.2.1.3, 1.2.1.5, 1.2.1.8 | CPE2310 | -
L-aspartate 1-carboxy-lyase (beta-alanine-forming) | H(+) + L-aspartate(1-) <=> CO(2) + beta-alanine zwitterion | intracellular | 4.1.1.11, 4.1.1.15 | CPE2058 | -
S-adenosylmethioninamine:spermidine 3-aminopropyltransferase | H(+) + 5'-S-methyl-5'-thioadenosine + spermine(4+) <=> spermidine(3+) + S-adenosylmethioninaminium | intracellular | 2.5.1.16, 2.5.1.22 | CPE0550 | -

Genes: CPE2310, CPE0550, CPE2058

Subsystem: beta-Alanine metabolism